1309.331 (emmamglass/PATHGENN): Exchange and demand reactions
Organism: Streptococcus mutans
52 reactions.

Boundary reactions, extracellular, both ways: Riboflavin; Tetrathionate; Mn2+; Nitrate; Cl-; K+; Pyridoxol; L-Valine; Deoxyuridine; Sulfate; L-Tryptophan; Thiamin; Phosphate; Ca2+; L-Proline; Inosine; Trithionate; Fe2+; L-Phenylalanine; Mg; L-Leucine; L-Tyrosine; Na+; Co2+; Folate; PAN; L-Methionine; Nicotinamide; BIOT; Thyminose; H2O; D-fructose-6-phosphate; H+; Sulfite; Nitrite; Ubiquinol-8; methymenaquinol 7; L-Alanine; L-Arginine; L-Asparagine; L-Aspartate; L-Cysteine; L-Glutamine; L-Glutamate; Glycine; L-Histidine; L-Isoleucine; L-Lysine; L-Serine; L-Threonine; D-Glucose.
Boundary reactions, cytosol, leaves the system: Biomass.